SRR9220328.asm1 (Gibbons-Lab/2021_microbiome_course_data): Pyrimidine metabolism
Organism: an organism or community that the file does not name
7 reactions and 5 genes.
The model file names no subsystems; reactions are grouped by the subsystem or pathway that their identifiers have in BiGG, VMH, KEGG or MetaCyc, so a group may be only a fragment of its pathway.

reaction | equation | compartment | EC | gene rule | PMID
DCMP deaminase | DCMP + H2O + H+ => DUMP + Ammonium | cytosol | 3.5.4.12 | k141_37_22 | -
Pyrimidine-nucleoside phosphorylase (cytosine) | Cytosine + Alpha-D-Ribose 1-phosphate <=> Cytidine + Phosphate | cytosol | 2.4.2.2 | k141_56_141 | -
ITP:cytidine 5'-phosphotransferase | Cytidine + ITP => CMP + H+ + IDP | cytosol | 2.7.1.48 | k141_32_135 | -
Pyruvate kinase(5) | H+ + IDP + Phosphoenolpyruvate => ITP + Pyruvate | cytosol | 2.7.1.40 | k141_38_52 | -
Uridine kinase (ITP:Uridine) | ITP + Uridine => H+ + IDP + UMP | cytosol | 2.7.1.48 | k141_32_135 | -
RNTR3_2 | CTP + Reduced FMN => DCTP + FMN C17H19N4O9P + H2O | cytosol | - | k141_33_6 | -
RNTR4_2 | Reduced FMN + UTP => DUTP + FMN C17H19N4O9P + H2O | cytosol | - | k141_33_6 | -